One subsystem of Lactobacillus fermentum Lf1 (Tjmoutinho/Lactobacillus), a genome-scale metabolic model of Limosilactobacillus fermentum Lf1: 18 reactions and 28 genes.
The model file names no subsystems; reactions are grouped by the subsystem or pathway that their identifiers have in BiGG, VMH, KEGG or MetaCyc, so a group may be only a fragment of its pathway.

1. ITP:oxaloacetate carboxy-lyase (adding ITP; phosphoenolpyruvate-forming), EC 4.1.1.32
   Oxaloacetate + ITP <-> CO2 + Phosphoenolpyruvate + IDP  (cytosol)
   Genes: 1318629_._3_._peg_._1151

2. ATP:pyruvate 2-O-phosphotransferase, EC 2.7.1.40
   ATP + Pyruvate <-> ADP + Phosphoenolpyruvate + H+  (cytosol)
   Genes: 1318629_._3_._peg_._791

3. 2-phospho-D-glycerate hydro-lyase (phosphoenolpyruvate-forming), EC 4.2.1.11
   2-Phospho-D-glycerate <-> H2O + Phosphoenolpyruvate  (cytosol)
   Genes: 1318629_._3_._peg_._364 or 1318629_._3_._peg_._1563

4. D-Glyceraldehyde-3-phosphate:NAD+ oxidoreductase(phosphorylating), EC 1.2.1.12, 1.2.1.59
   NAD + Phosphate + Glyceraldehyde3-phosphate <-> NADH + H+ + 1,3-Bisphospho-D-glycerate  (cytosol)
   Genes: 1318629_._3_._peg_._361

5. ATP:3-phospho-D-glycerate 1-phosphotransferase, EC 2.7.2.3
   ATP + 3-Phosphoglycerate <-> ADP + 1,3-Bisphospho-D-glycerate  (cytosol)
   Genes: 1318629_._3_._peg_._362

6. GTP:oxaloacetate carboxy-lyase (adding GTP;phosphoenolpyruvate-forming), EC 4.1.1.32
   Oxaloacetate + GTP -> CO2 + GDP + Phosphoenolpyruvate  (cytosol)
   Genes: 1318629_._3_._peg_._1151

7. (S)-Lactate:NAD+ oxidoreductase, EC 1.1.1.27
   NAD + L-Lactate <-> NADH + Pyruvate + H+  (cytosol)
   Genes: (1318629_._3_._peg_._346 or 1318629_._3_._peg_._565 or 1318629_._3_._peg_._731) or (1318629_._3_._peg_._346 or 1318629_._3_._peg_._565 or 1318629_._3_._peg_._731)

8. pyruvate:thiamin diphosphate acetaldehydetransferase (decarboxylating), EC 1.2.4.1, 2.2.1.6, 4.1.1.1
   Pyruvate + TPP + H+ -> CO2 + 2-Hydroxyethyl-ThPP  (cytosol)
   Genes: 1318629_._3_._peg_._1049 and 1318629_._3_._peg_._1050

9. 2-(alpha-Hydroxyethyl)thiamine diphosphate:lipoamide, EC 1.2.4.1
   Lipoamide + 2-Hydroxyethyl-ThPP <-> TPP + S-Acetyldihydrolipoamide  (cytosol)
   Genes: 1318629_._3_._peg_._1049 and 1318629_._3_._peg_._1050

10. acetyl-CoA:enzyme N6-(dihydrolipoyl)lysine S-acetyltransferase, EC 2.3.1.12
   Acetyl-CoA + Dihydrolipoamide <-> CoA + S-Acetyldihydrolipoamide  (cytosol)
   Genes: 1318629_._3_._peg_._1048

11. D-glyceraldehyde-3-phosphate aldose-ketose-isomerase, EC 5.3.1.1
   Glyceraldehyde3-phosphate <-> Glycerone-phosphate  (cytosol)
   Genes: 1318629_._3_._peg_._363 or 1318629_._3_._peg_._412

12. 2-Phospho-D-glycerate 2,3-phosphomutase, EC 5.4.2.1, 5.4.2.11, 5.4.2.12
   2-Phospho-D-glycerate <-> 3-Phosphoglycerate  (cytosol)
   Genes: 1318629_._3_._peg_._121 or 1318629_._3_._peg_._247 or 1318629_._3_._peg_._699

13. Ethanol:NAD+ oxidoreductase, EC 1.1.1.1, 1.1.1.71
   NAD + Ethanol <-> NADH + H+ + Acetaldehyde  (cytosol)
   Genes: (1318629_._3_._peg_._1428 or 1318629_._3_._peg_._1477 or 1318629_._3_._peg_._164 or 1318629_._3_._peg_._272 or 1318629_._3_._peg_._746) or (1318629_._3_._peg_._1428 or 1318629_._3_._peg_._1477 or 1318629_._3_._peg_._164 or 1318629_._3_._peg_._272 or 1318629_._3_._peg_._746)

14. alpha-D-Glucose 1-phosphate 1,6-phosphomutase, EC 5.4.2.2, 5.4.2.5
   Glucose-1-phosphate <-> D-glucose-6-phosphate  (cytosol)
   Genes: 1318629_._3_._peg_._348 or 1318629_._3_._peg_._28

15. alpha-D-Glucose 6-phosphate ketol-isomerase, EC 5.1.3.15, 5.3.1.9
   D-glucose-6-phosphate <-> beta-D-Glucose 6-phosphate  (cytosol)
   Genes: 1318629_._3_._peg_._1594 or 1318629_._3_._peg_._407

16. beta-D-Glucose 6-phosphate ketol-isomerase, EC 5.3.1.9
   beta-D-Glucose 6-phosphate <-> D-fructose-6-phosphate  (cytosol)
   Genes: 1318629_._3_._peg_._1594 or 1318629_._3_._peg_._407

17. ATP:beta-D-glucose 6-phosphotransferase, EC 2.7.1.1, 2.7.1.2
   ATP + beta-D-Glucose <-> ADP + H+ + beta-D-Glucose 6-phosphate  (cytosol)
   Genes: 1318629_._3_._peg_._1177

18. D-glucose 1-epimerase, EC 5.1.3.3
   D-Glucose <-> beta-D-Glucose  (cytosol)
   Genes: 1318629_._3_._peg_._1568

Subsystem: Glycolysis / Gluconeogenesis